One subsystem of KBase model GCF_000940805.1, a genome-scale metabolic model of Gynuella sunshinyii YC6258: 58 reactions and 58 genes.
The model file names no subsystems; reactions are grouped by the subsystem or pathway that their identifiers have in BiGG, VMH, KEGG or MetaCyc, so a group may be only a fragment of its pathway.

- H2O + Guanosine 3',5'-bis(diphosphate) -> PPi + GDP in the cytosol. guanosine-3',5'-bis(diphosphate) 3'-diphosphohydrolase (EC 3.1.7.2), encoded by YC6258_RS00665. KEGG R00336.
- ATP + AMP + H+ <-> 2 ADP in the cytosol. ATP:AMP phosphotransferase (EC 2.7.4.3), encoded by YC6258_RS20185. KEGG R00127.
- H+ + 5'-Phosphoribosyl-4-carboxy-5-aminoimidazole -> CO2 + AIR in the cytosol. 1-(5-Phospho-D-ribosyl)-5-amino-4-imidazolecarboxylate carboxy-lyase (EC 4.1.1.21), encoded by (YC6258_RS03135 and YC6258_RS03140) or YC6258_RS03140 or YC6258_RS03135. KEGG R04209.
- ATP + 5'-Phosphoribosylformylglycinamidine <-> ADP + Phosphate + H+ + AIR in the cytosol. 2-(Formamido)-N1-(5-phosphoribosyl)acetamidine cyclo-ligase (ADP-forming) (EC 6.3.3.1), encoded by YC6258_RS17330. KEGG R04208.
- H2O + dGMP -> Phosphate + Deoxyguanosine in the cytosol. 2'-Deoxyguanosine 5'-monophosphate phosphohydrolase (EC 3.1.3.5), encoded by YC6258_RS25585 and YC6258_RS04890. KEGG R01968.
- H2O + dGTP <-> Deoxyguanosine + Triphosphate in the cytosol. dGTP triphosphohydrolase (EC 3.1.5.1), encoded by YC6258_RS09935. KEGG R01856.
- Phosphate + Deoxyguanosine <-> Guanine + deoxyribose-1-phosphate in the cytosol. Deoxyguanosine:orthophosphate ribosyltransferase (EC 2.4.2.1, 2.4.2.4), encoded by YC6258_RS04370. KEGG R01969.
- Phosphate + Guanosine <-> Guanine + Ribose 1-phosphate in the cytosol. guanosine:phosphate alpha-D-ribosyltransferase (EC 2.4.2.1, 2.4.2.15), encoded by YC6258_RS04370. KEGG R02147.
- PRPP + Guanine -> PPi + H+ + GMP in the cytosol. GMP:diphosphate 5-phospho-alpha-D-ribosyltransferase (EC 2.4.2.22, 2.4.2.7, 2.4.2.8), encoded by (YC6258_RS25595 and YC6258_RS02350 and YC6258_RS02345) or YC6258_RS27005. KEGG R01229.
- NADPH + 2 H+ + GMP -> NADP + NH3 + IMP in the cytosol. inosine-5'-phosphate:NADP+ oxidoreductase (aminating) (EC 1.6.6.8, 1.7.1.7), encoded by YC6258_RS10480 and YC6258_RS04480. KEGG R01134.
- GTP + L-Aspartate + IMP -> Phosphate + GDP + 2 H+ + Adenylosuccinate in the cytosol. IMP:L-aspartate ligase (GDP-forming) (EC 6.3.4.4), encoded by YC6258_RS04495 and YC6258_RS10285. KEGG R01135.
- Adenylosuccinate <-> AMP + Fumarate in the cytosol. N6-(1,2-dicarboxyethyl)AMP AMP-lyase (fumarate-forming) (EC 4.3.2.2), encoded by YC6258_RS15010 and YC6258_RS04500. KEGG R01083.
- SAICAR <-> H+ + Fumarate + AICAR in the cytosol. 1-(5'-Phosphoribosyl)-5-amino-4-(N-succinocarboxamide)-imidazole AMP-lyase (EC 4.3.2.2), encoded by YC6258_RS15010 and YC6258_RS04500. KEGG R04559.
- 10-Formyltetrahydrofolate + AICAR <-> Tetrahydrofolate + FAICAR in the cytosol. 10-Formyltetrahydrofolate:5'-phosphoribosyl-5-amino-4-imidazolecarboxamide formyltransferase (EC 2.1.2.3), encoded by YC6258_RS10420. KEGG R04560.
- 10-Formyltetrahydrofolate + GAR <-> H+ + Tetrahydrofolate + N-Formyl-GAR in the cytosol. 10-Formyltetrahydrofolate:5'-phosphoribosylglycinamide formyltransferase (EC 2.1.2.2), encoded by YC6258_RS17335. KEGG R04325.
- H2O + ATP + L-Glutamine + N-Formyl-GAR -> ADP + Phosphate + L-Glutamate + H+ + 5'-Phosphoribosylformylglycinamidine in the cytosol. 5'-Phosphoribosylformylglycinamide:L-glutamine amido-ligase (ADP-forming) (EC 6.3.5.3), encoded by YC6258_RS17705. KEGG R04463.
- H2O + IMP <-> FAICAR in the cytosol. IMP 1,2-hydrolase (decyclizing) (EC 2.1.2.3, 3.5.4.10), encoded by YC6258_RS10420. KEGG R01127.
- H2O + IMP -> Phosphate + Inosine in the cytosol. Inosine 5'-monophosphate phosphohydrolase (EC 3.1.3.5, 3.1.3.99), encoded by YC6258_RS25585 and YC6258_RS04890. KEGG R01126.
- Phosphate + Inosine <-> HYXN + Ribose 1-phosphate in the cytosol. inosine:phosphate alpha-D-ribosyltransferase (EC 2.4.2.1, 2.4.2.15), encoded by YC6258_RS04370. KEGG R01863.
- PRPP + HYXN -> PPi + H+ + IMP in the cytosol. IMP:diphosphate phospho-D-ribosyltransferase (EC 2.4.2.8), encoded by YC6258_RS25595 and YC6258_RS02350 and YC6258_RS02345. KEGG R01132.
- H2O + NAD + IMP <-> NADH + H+ + XMP in the cytosol. IMP:NAD+ oxidoreductase (EC 1.1.1.205), encoded by YC6258_RS10885. KEGG R01130.
- H2O + ATP + L-Glutamine + XMP -> PPi + AMP + L-Glutamate + 3 H+ + GMP in the cytosol. Xanthosine-5'-phosphate:L-glutamine amido-ligase (AMP-forming) (EC 6.3.5.2), encoded by YC6258_RS10890. KEGG R01231.
- H2O + GMP -> Phosphate + Guanosine in the cytosol. Guanosine 5'-monophosphate phosphohydrolase (EC 3.1.3.5), encoded by YC6258_RS25585 and YC6258_RS04890. KEGG R01227.
- ATP + H+ + GMP <-> ADP + GDP in the cytosol. ATP:GMP phosphotransferase (EC 2.7.4.8), encoded by YC6258_RS00655. KEGG R00332.
- H2O + XMP -> Phosphate + Xanthosine in the cytosol. Xanthosine 5'-phosphate phosphohydrolase (EC 3.1.3.5), encoded by YC6258_RS25585 and YC6258_RS04890. KEGG R02719.
- Phosphate + Xanthosine <-> XAN + Ribose 1-phosphate in the cytosol. Xanthosine:orthophosphate ribosyltransferase (EC 2.4.2.-, 2.4.2.1), encoded by YC6258_RS04370. KEGG R02297.
- H2O + NAD + HYXN <-> NADH + H+ + XAN in the cytosol. hypoxanthine:NAD+ oxidoreductase (EC 1.17.1.4), encoded by YC6258_RS00330 or YC6258_RS00335 or YC6258_RS00335. KEGG R01768.
- H2O + NAD + XAN -> NADH + H+ + Urate in the cytosol. xanthine:NAD+ oxidoreductase (EC 1.1.1.204, 1.17.1.4), encoded by YC6258_RS00330 and YC6258_RS00335. KEGG R02103.
- PRPP + XAN -> PPi + H+ + XMP in the cytosol. XMP:pyrophosphate phosphoribosyltransferase (EC 2.4.2.22, 2.4.2.8), encoded by (YC6258_RS25595 and YC6258_RS02350 and YC6258_RS02345) or YC6258_RS27005. KEGG R02142.
- Phosphate + Adenosine <-> Adenine + Ribose 1-phosphate in the cytosol. Adenosine:phosphate alpha-D-ribosyltransferase (EC 2.4.2.1), encoded by YC6258_RS04370. KEGG R01561.
- PRPP + Adenine -> PPi + AMP + H+ in the cytosol. AMP:diphosphate phospho-D-ribosyltransferase (EC 2.4.2.7, 2.4.2.8), encoded by YC6258_RS10020. KEGG R00190.
- Phosphate + Deoxyadenosine <-> Adenine + deoxyribose-1-phosphate in the cytosol. Deoxyadenosine:orthophosphate ribosyltransferase (EC 2.4.2.1), encoded by YC6258_RS04370. KEGG R02557.
- Phosphate + Deoxyinosine <-> HYXN + deoxyribose-1-phosphate in the cytosol. Deoxyinosine:orthophosphate ribosyltransferase (EC 2.4.2.1, 2.4.2.4), encoded by YC6258_RS04370. KEGG R02748.
- H2O + H+ + Guanine -> NH3 + XAN in the cytosol. Guanine aminohydrolase (EC 3.5.4.3), encoded by YC6258_RS00310 and YC6258_RS09980. KEGG R01676.
- GTP + trdrd -> H2O + dGTP + trdox in the cytosol. 2'-Deoxyguanosine 5'-triphosphate:oxydized-thioredoxin 2'-oxidoreductase (EC 1.17.4.2), encoded by YC6258_RS17930. KEGG R02020.
- ATP + dGDP <-> ADP + dGTP in the cytosol. ATP:dGDP phosphotransferase (EC 2.7.4.6), encoded by YC6258_RS10830. KEGG R01857.
- 5-Hydroxy-2-oxo-4-ureido-2,5-dihydro-1H-imidazole-5-carboxylate -> CO2 + (R)-Allantoin in the cytosol. rxn04457, no gene assigned. KEGG R06605.
- H2O + L-Glutamine + PRPP -> PPi + L-Glutamate + H+ + 5-Phosphoribosylamine in the cytosol. 5-phosphoribosylamine:diphosphate phospho-alpha-D-ribosyltransferase (glutamate-amidating) (EC 2.4.2.14), encoded by YC6258_RS13215. KEGG R01072.
- ATP + Glycine + 5-Phosphoribosylamine -> ADP + Phosphate + H+ + GAR in the cytosol. 5-Phospho-D-ribosylamine:glycine ligase (ADP-forming) (EC 6.3.4.13), encoded by YC6258_RS10415. KEGG R04144.
- ATP + GDP <-> ADP + GTP in the cytosol. ATP:GDP phosphotransferase (EC 2.7.4.6), encoded by YC6258_RS10830. KEGG R00330.
- H2O + AMP -> Phosphate + Adenosine in the cytosol. Adenosine 5'-monophosphate phosphohydrolase (EC 3.1.3.5), encoded by YC6258_RS25585 and YC6258_RS04890. KEGG R00183.
- ATP + H+ + dGMP <-> ADP + dGDP in the cytosol. ATP:(d)GMP phosphotransferase (EC 2.7.4.12, 2.7.4.8), encoded by YC6258_RS00655. KEGG R02090.
- ATP + L-Aspartate + 5'-Phosphoribosyl-4-carboxy-5-aminoimidazole -> ADP + Phosphate + H+ + SAICAR in the cytosol. 1-(5-Phosphoribosyl)-5-amino-4-carboxyimidazole:L-aspartate ligase (ADP-forming) (EC 6.3.2.6), encoded by YC6258_RS11580. KEGG R04591.
- ATP + IDP <-> ADP + ITP in the cytosol. ATP:IDP phosphotransferase (EC 2.7.4.6), encoded by YC6258_RS10830. KEGG R00722.
- H2O + ADPribose -> AMP + 2 H+ + ribose-5-phosphate in the cytosol. ADPribose ribophosphohydrolase (EC 3.6.1.-, 3.6.1.13, 3.6.1.21), encoded by YC6258_RS08195 and YC6258_RS09365 and YC6258_RS05250. KEGG R01054_C00117xC03736.
- ADP + trdrd -> H2O + dADP + trdox in the cytosol. 2'-Deoxyadenosine 5'-diphosphate:oxidized-thioredoxin 2'-oxidoreductase (EC 1.17.4.1), encoded by YC6258_RS08730 or YC6258_RS08725. KEGG R02017.
- ATP + H+ + dAMP <-> ADP + dADP in the cytosol. ATP:dAMP phosphotransferase (EC 2.7.4.11, 2.7.4.3), encoded by YC6258_RS20185. KEGG R01547.
- ATP + dADP <-> ADP + dATP in the cytosol. ATP:dADP phosphotransferase (EC 2.7.4.6), encoded by YC6258_RS10830. KEGG R01137.
- ATP + Sulfate <-> PPi + APS in the cytosol. ATP:sulfate adenylyltransferase (EC 2.7.7.4), encoded by (YC6258_RS20035 and YC6258_RS23915) or (YC6258_RS20040 and YC6258_RS23910). KEGG R00529.
- ATP + APS <-> ADP + 3-phosphoadenylylsulfate + H+ in the cytosol. ATP:adenylylsulfate 3'-phosphotransferase (EC 2.7.1.25), encoded by YC6258_RS23910. KEGG R00509.
- ATP + GTP <-> AMP + 2 H+ + Guanosine 5'-triphosphate,3'-diphosphate in the cytosol. ATP:GTP 3'-diphosphotransferase (EC 2.7.6.5), encoded by YC6258_RS11125 or YC6258_RS00665. KEGG R00429.
- ATP -> PPi + H+ + cAMP in the cytosol. ATP diphosphate-lyase (cyclizing; 3',5'-cyclic-AMP-forming) (EC 4.6.1.1), encoded by (YC6258_RS04240 and YC6258_RS13115 and YC6258_RS04345 and YC6258_RS26155 and YC6258_RS19000) or (YC6258_RS04240 and YC6258_RS13115 and YC6258_RS04345 and YC6258_RS26155 and YC6258_RS19000). KEGG R00089.
- H2O + 2 H+ + Urea -> CO2 + 2 NH3 in the cytosol. Urea amidohydrolase (EC 3.5.1.5), encoded by (YC6258_RS20860 and YC6258_RS20855 and YC6258_RS20865) or (YC6258_RS20850 and YC6258_RS20870 and YC6258_RS20840 and YC6258_RS20845). KEGG R00131.
- H2O + 2',3'-Cyclic AMP -> H+ + 3'-AMP in the cytosol. 2',3'-Cyclic AMP 3'-nucleotidohydrolase (EC 3.1.4.16), encoded by YC6258_RS07435. KEGG R03537.
- H2O + 2',3'-Cyclic GMP -> H+ + Gp in the cytosol. 2',3'-Cyclic GMP 3'-nucleotidohydrolase (EC 3.1.4.16), encoded by YC6258_RS07435. KEGG R05135.
- H2O + dAMP -> Phosphate + Deoxyadenosine in the cytosol. 2'-Deoxyadenosine 5'-monophosphate phosphohydrolase (EC 3.1.3.5), encoded by YC6258_RS25585 and YC6258_RS04890. KEGG R02088.
- GDP + trdrd -> H2O + dGDP + trdox in the cytosol. 2'-Deoxyguanosine 5'-diphosphate:oxidized-thioredoxin 2'-oxidoreductase (EC 1.17.4.1), encoded by YC6258_RS08730 or YC6258_RS08725. KEGG R02019.
- ATP + trdrd -> H2O + dATP + trdox in the cytosol. 2'-Deoxyadenosine 5'-triphosphate:oxydized-thioredoxin 2'-oxidoreductase (EC 1.17.4.2), encoded by YC6258_RS17930. KEGG R02014.

Subsystem: Purine metabolism